Valine, leucine and isoleucine biosynthesis in Pantoea ananatis LMG 20103
Subsystem of KBase model GCF_000025405.2, a genome-scale metabolic model of Pantoea ananatis LMG 20103. It holds 9 reactions and 10 genes.
The model file names no subsystems; reactions are grouped by the subsystem or pathway that their identifiers have in BiGG, VMH, KEGG or MetaCyc, so a group may be only a fragment of its pathway.

1. (S)-2-Aceto-2-hydroxybutanoate:NADP+ oxidoreductase (isomerizing) (rxn03436_c0), EC 1.1.1.86, 5.4.99.3
   2-Aceto-2-hydroxybutanoate <=> (R)-3-Hydroxy-3-methyl-2-oxopentanoate  (cytosol)
   Genes: PANA_RS19410

2. (R)-2,3-Dihydroxy-3-methylpentanoate:NADP+ oxidoreductase (isomerizing) (rxn03435_c0), EC 1.1.1.86
   NADP + 2,3-Dihydroxy-3-methylvalerate <=> NADPH + H+ + (R)-3-Hydroxy-3-methyl-2-oxopentanoate  (cytosol)
   Genes: PANA_RS19410

3. L-Valine:pyruvate aminotransferase (rxn00904_c0), EC 2.6.1.66
   Pyruvate + L-Valine <=> L-Alanine + 3-Methyl-2-oxobutanoate  (cytosol)
   Genes: PANA_RS00385

4. acetyl-CoA:3-methyl-2-oxobutanoate C-acetyltransferase (thioester-hydrolysing, carboxymethyl-forming) (rxn00902_c0), EC 2.3.3.13, 4.1.3.12
   H2O + Acetyl-CoA + 3-Methyl-2-oxobutanoate => CoA + H+ + 2-Isopropylmalate  (cytosol)
   Genes: PANA_RS03645 and PANA_RS09440

5. 2-Isopropylmalate hydro-lyase (rxn02789_c0), EC 4.2.1.33
   2-Isopropylmalate <=> H2O + 2-Isopropylmaleate  (cytosol)
   Genes: (PANA_RS16670 and PANA_RS03630) or (PANA_RS16675 and PANA_RS03635) or (PANA_RS16670 and PANA_RS16675 and PANA_RS03630 and PANA_RS03635)

6. 3-Isopropylmalate hydro-lyase (rxn02811_c0), EC 4.2.1.33
   3-Isopropylmalate <=> H2O + 2-Isopropylmaleate  (cytosol)
   Genes: (PANA_RS16670 and PANA_RS03630) or (PANA_RS16675 and PANA_RS03635) or (PANA_RS16670 and PANA_RS16675 and PANA_RS03630 and PANA_RS03635)

7. 3-Isopropylmalate:NAD+ oxidoreductase (rxn03062_c0), EC 1.1.1.85
   NAD + 3-Isopropylmalate <=> NADH + H+ + 2-isopropyl-3-oxosuccinate  (cytosol)
   Genes: PANA_RS03640

8. (R)-2,3-Dihydroxy-3-methylpentanoate hydro-lyase (rxn03437_c0), EC 4.2.1.9
   2,3-Dihydroxy-3-methylvalerate => H2O + 3MOP  (cytosol)
   Genes: PANA_RS19425

9. (R)-2,3-Dihydroxy-3-methylbutanoate:NADP+ oxidoreductase (isomerizing) (rxn03068_c0), EC 1.1.1.86
   NADP + 2,3-Dihydroxy-isovalerate <=> NADPH + H+ + 2-Oxo-3-hydroxyisovalerate  (cytosol)
   Genes: PANA_RS19410